One subsystem of AGORA2 Campylobacter fetus subsp fetus 006A 0073, a genome-scale metabolic model of Campylobacter fetus subsp fetus 006A 0073, version 2.01: 93 reactions and 95 genes.

reaction | equation | compartment | EC | gene rule | PMID
Demand for ATP, Cytosolic | ATP + H2O → ADP + H+ + phosphate | cytosol | - | - | -
DNA replication | → DNA replication | cytosol | - | AVZ35_RS07435 and AVZ35_RS08920 and (AVZ35_RS01710 or AVZ35_RS04965) and AVZ35_RS00615 and AVZ35_RS05935 and AVZ35_RS08180 and AVZ35_RS04160 and unknown genes and AVZ35_RS02070 and AVZ35_RS02080 and AVZ35_RS07535 and unknown genes and AVZ35_RS02075 and unknown gene | -
Protein biosynthesis | → Protein biosynthesis | cytosol | - | AVZ35_RS08785 and AVZ35_RS02620 and AVZ35_RS02555 and AVZ35_RS08240 and AVZ35_RS01540 and AVZ35_RS07530 and AVZ35_RS02430 and AVZ35_RS00205 and unknown gene and AVZ35_RS00200 and AVZ35_RS02565 and AVZ35_RS08485 and AVZ35_RS08505 and AVZ35_RS07585 and AVZ35_RS03455 and AVZ35_RS08625 and AVZ35_RS04040 and AVZ35_RS07365 and AVZ35_RS02500 and AVZ35_RS01130 and AVZ35_RS02465 and AVZ35_RS02450 and unknown gene and AVZ35_RS07960 and AVZ35_RS02540 and AVZ35_RS07605 and AVZ35_RS05055 and AVZ35_RS02545 and AVZ35_RS00965 and AVZ35_RS07065 and AVZ35_RS07955 and AVZ35_RS04310 and AVZ35_RS06435 and AVZ35_RS02485 and AVZ35_RS08515 and AVZ35_RS03280 and AVZ35_RS07135 and AVZ35_RS08490 and AVZ35_RS08510 and AVZ35_RS03305 and AVZ35_RS07875 and AVZ35_RS08245 and AVZ35_RS07835 and AVZ35_RS07030 and AVZ35_RS03195 and AVZ35_RS02665 and AVZ35_RS06020 and AVZ35_RS02490 and AVZ35_RS02470 and AVZ35_RS08620 and AVZ35_RS02425 and AVZ35_RS05985 and AVZ35_RS02480 and AVZ35_RS02455 and AVZ35_RS02405 and AVZ35_RS02460 and AVZ35_RS01580 and AVZ35_RS02445 and AVZ35_RS02415 and AVZ35_RS02410 and AVZ35_RS05085 and AVZ35_RS02420 and AVZ35_RS00950 and AVZ35_RS02440 and AVZ35_RS02495 and AVZ35_RS07540 and AVZ35_RS02435 and AVZ35_RS00970 and AVZ35_RS06185 and AVZ35_RS06825 and AVZ35_RS03260 and AVZ35_RS02625 and unknown genes and AVZ35_RS02475 and AVZ35_RS02550 and AVZ35_RS05320 | -
RNA transcription | → RNA transcription | cytosol | - | unknown gene and AVZ35_RS03275 and AVZ35_RS07860 and AVZ35_RS08495 and AVZ35_RS01695 and AVZ35_RS05315 and AVZ35_RS02920 and AVZ35_RS02560 and AVZ35_RS08500 and unknown genes and AVZ35_RS08820 and AVZ35_RS04385 | -
Boundary reactions, cytosol, leaves the system: 4-Hydroxy-benzyl alcohol; 5-deoxyribose; 5-Methylthio-D-ribose.
Boundary reactions, cytosol, both ways: 4,5-dihydroxy-2,3-pentanedione; Produced biomass; Peptidoglycan polymer (n-1 subunits); Reduced glutathione.
Boundary reactions, extracellular space, both ways: meso-2,6-Diaminoheptanedioate; 4-Aminobenzoate; Acetate; Adenine; Adenosylcobalamin; 2-Oxoglutarate; L-alanine; L-arginine; L-asparagine; arsenite; arsenate; L-aspartate; Biotin; benzoate; Benzamide; calcium(2+); Cadmium; Citrate; Chloride; Carbon dioxide; Co2+; Cu2+; L-cysteine; Fe2+; Fe3+; Folate; Formate; Fumarate; glycolaldehyde; L-glutamate; Glycine; glycine betaine; Oxidized glutathione; proton; Water; Hydrogen sulfide; Hexadecanoate (n-C16:0); Hg2+; L-isoleucine; potassium; L-leucine; L-lysine; L-malate; D-Methionine; L-methionine; L-methionine-R-sulfoxide; L-Methionine Sulfoxide; magnesium; Mn2+; Menaquinone 7; Sodium; Nicotinate; Ammonium; Nitrate; O2; octadecanoate (n-C18:0); Ornithine; Lead; L-phenylalanine; Protoheme; hydrogenphosphate; (R)-Pantothenate; Diphosphate; L-proline; Pyridoxamine; Pyridoxal; Pyridoxine; Riboflavin; L-serine; sulfate; Spermidine; Succinate; Taurine; Thiamin; L-threonine; L-tryptophan; thiosulfate(2-); tetradecanoate (n-C14:0); L-tyrosine; uracil; L-valine; Zinc.

Genes: AVZ35_RS07435, AVZ35_RS08920, AVZ35_RS01710, AVZ35_RS04965, AVZ35_RS00615, AVZ35_RS05935, AVZ35_RS08180, AVZ35_RS04160, AVZ35_RS02070, AVZ35_RS02080, AVZ35_RS07535, AVZ35_RS02075, AVZ35_RS08785, AVZ35_RS02620, AVZ35_RS02555, AVZ35_RS08240, AVZ35_RS01540, AVZ35_RS07530, AVZ35_RS02430, AVZ35_RS00205, AVZ35_RS00200, AVZ35_RS02565, AVZ35_RS08485, AVZ35_RS08505, AVZ35_RS07585, AVZ35_RS03455, AVZ35_RS08625, AVZ35_RS04040, AVZ35_RS07365, AVZ35_RS02500, AVZ35_RS01130, AVZ35_RS02465, AVZ35_RS02450, AVZ35_RS07960, AVZ35_RS02540, AVZ35_RS07605, AVZ35_RS05055, AVZ35_RS02545, AVZ35_RS00965, AVZ35_RS07065, AVZ35_RS07955, AVZ35_RS04310, AVZ35_RS06435, AVZ35_RS02485, AVZ35_RS08515, AVZ35_RS03280, AVZ35_RS07135, AVZ35_RS08490, AVZ35_RS08510, AVZ35_RS03305, AVZ35_RS07875, AVZ35_RS08245, AVZ35_RS07835, AVZ35_RS07030, AVZ35_RS03195, AVZ35_RS02665, AVZ35_RS06020, AVZ35_RS02490, AVZ35_RS02470, AVZ35_RS08620, AVZ35_RS02425, AVZ35_RS05985, AVZ35_RS02480, AVZ35_RS02455, AVZ35_RS02405, AVZ35_RS02460, AVZ35_RS01580, AVZ35_RS02445, AVZ35_RS02415, AVZ35_RS02410, AVZ35_RS05085, AVZ35_RS02420, AVZ35_RS00950, AVZ35_RS02440, AVZ35_RS02495, AVZ35_RS07540, AVZ35_RS02435, AVZ35_RS00970, AVZ35_RS06185, AVZ35_RS06825, AVZ35_RS03260, AVZ35_RS02625, AVZ35_RS02475, AVZ35_RS02550, AVZ35_RS05320, AVZ35_RS03275, AVZ35_RS07860, AVZ35_RS08495, AVZ35_RS01695, AVZ35_RS05315, AVZ35_RS02920, AVZ35_RS02560, AVZ35_RS08500, AVZ35_RS08820, AVZ35_RS04385

Subsystem: Exchange/demand reaction